One subsystem of AGORA2 Staphylococcus aureus subsp aureus JH9, a genome-scale metabolic model of Staphylococcus aureus subsp aureus JH9, version 2.01: 3 reactions and 2 genes.

1. 6, 7-Dihydropteridine Reductase, EC 1.5.1.34
   6,7-dihydrobiopterin + H+ + NADH → NAD+ + 5,6,7,8-tetrahydrobiopterin  (cytosol)
   Genes: SAURJH9_RS13860

2. GTP Cyclohydrolase I, EC 3.5.4.16
   GTP + H2O → 7,8-dihydroneopterin 3-triphosphate(4-) + Formate + H+  (cytosol)
   Genes: 359786.13.641_2.peg

3. NADPH:6, 7-Dihydropteridine Oxidoreductase Ec:1.5.1.34
   6,7-dihydrobiopterin + H+ + NADPH → NADP+ + 5,6,7,8-tetrahydrobiopterin  (cytosol)
   Genes: SAURJH9_RS13860

Subsystem: Tetrahydrobiopterin metabolism